Streptomycin biosynthesis in Ruminococcus sp. JC304
Subsystem of 1095771.0 (lanl/friendlyNets), a genome-scale metabolic model of Ruminococcus sp. JC304. It holds 4 reactions and 6 genes.
The model file names no subsystems; reactions are grouped by the subsystem or pathway that their identifiers have in BiGG, VMH, KEGG or MetaCyc, so a group may be only a fragment of its pathway.

reaction | equation | compartment | EC | gene rule | PMID
rxn01675_c0: dTTP:alpha-D-glucose-1-phosphate thymidylyltransferase | Glucose-1-phosphate + TTP => PPi + dTDPglucose | cytosol | 2.7.7.24 | MCR5728776.1 or MCR5730803.1 | -
rxn01997_c0: dTDPglucose 4,6-hydro-lyase | dTDPglucose => H2O + dTDP-4-oxo-6-deoxy-D-glucose | cytosol | 4.2.1.46 | MCR5730026.1 or MCR5730675.1 | -
rxn02000_c0: dTDP-4-dehydro-6-deoxy-D-glucose 3,5-epimerase | dTDP-4-oxo-6-deoxy-D-glucose <=> dTDP-4-oxo-L-rhamnose | cytosol | 5.1.3.13 | MCR5731042.1 | -
rxn02003_c0: dTDP-6-deoxy-L-mannose:NADP+ 4-oxidoreductase | dTDP-rhamnose + NADP <=> NADPH + H+ + dTDP-4-oxo-L-rhamnose | cytosol | 1.1.1.133 | MCR5731044.1 | -

Genes: MCR5731042.1, MCR5730026.1, MCR5730675.1, MCR5728776.1, MCR5730803.1, MCR5731044.1